Path2Models BMID000000142707: Glycine, serine and threonine metabolism
Organism: Clostridium thermocellum (strain DSM 1313 / LMG 6656 / LQ8)
14 reactions and 19 genes.
The model assigns no subsystems; reactions are grouped by the KEGG pathway of their KEGG reaction, so a group may be only a fragment of its pathway. Arrows are two-way because the pipeline did not curate directions.

- ATP + L-aspartate(1-) ⇌ 4-phosphonato-L-aspartic acid(2-) + ADP in the intracellular. ATP:L-aspartate 4-phosphotransferase (EC 2.7.2.4), encoded by Clo1313_0873.
- H(+) + 4-phosphonato-L-aspartic acid(2-) + NADPH ⇌ L-aspartate 4-semialdehyde + NADP(+) + phosphate in the intracellular. L-Aspartate-4-semialdehyde:NADP+ oxidoreductase (phosphorylating) (EC 1.2.1.11), encoded by Clo1313_1255.
- H(+) + NADH(2-) + L-aspartate 4-semialdehyde ⇌ L-homoserine zwitterion + NAD(+) in the intracellular. L-Homoserine:NAD+ oxidoreductase (EC 1.1.1.3), encoded by Clo1313_0872 or Clo1313_1938.
- H(+) + L-aspartate 4-semialdehyde + NADPH ⇌ L-homoserine zwitterion + NADP(+) in the intracellular. L-homoserine:NADP+ oxidoreductase (EC 1.1.1.3), encoded by Clo1313_0872 or Clo1313_1938.
- H(+) + NADH(2-) + 3-phospho-hydroxypyruvate ⇌ 3-phospho-D-glycerate + NAD(+) in the intracellular. 3-Phospho-D-glycerate:NAD+ 2-oxidoreductase (EC 1.1.1.95), encoded by Clo1313_0586.
- 3-phospho-D-glycerate ⇌ 2-phospho-D-glycerate in the intracellular. 2-Phospho-D-glycerate 2,3-phosphomutase (EC 5.4.2.1, 5.4.2.4), encoded by Clo1313_0080 or Clo1313_0813 or Clo1313_0966 or Clo1313_1271 or Clo1313_1517 or Clo1313_2092.
- H(+) + 3-phospho-D-glycerate + ADP ⇌ D-glycerate + ATP in the intracellular. ATP:(R)-glycerate 3-phosphotransferase (EC 2.7.1.31), encoded by Clo1313_2359.
- 2-oxoglutarate + O-phospho-L-serine ⇌ 3-phospho-hydroxypyruvate + L-glutamate in the intracellular. 3-Phosphoserine:2-oxoglutarate aminotransferase (EC 2.6.1.52), encoded by Clo1313_1931.
- O-phosphonato-L-homoserine(2-) + H2O ⇌ L-threonine zwitterion + phosphate in the intracellular. O-phospho-L-homoserine phosphate-lyase (adding water;L-threonine-forming) (EC 4.2.3.1, 4.2.99.2), encoded by Clo1313_0867.
- H2O + D-glyceraldehyde 3-phosphate + L-tryptophan zwitterion ⇌ L-serine + (1S,2R)-1-C-(indol-3-yl)glycerol 3-phosphate(2-) in the intracellular. L-serine hydro-lyase [adding 1-C-(indol-3-yl)glycerol 3-phosphate; L-tryptophan and glyceraldehyde-3-phosphate-forming] (EC 4.2.1.20), encoded by Clo1313_0836 or Clo1313_0837 or Clo1313_1046.
- (6R)-5,10-methylenetetrahydrofolate + H2O + glycine ⇌ L-serine + (6S)-5,6,7,8-tetrahydrofolate in the intracellular. 5,10-Methylenetetrahydrofolate:glycine hydroxymethyltransferase (EC 2.1.2.1), encoded by Clo1313_1155.
- L-serine + glyoxylate ⇌ glycine + 3-hydroxypyruvate in the intracellular. L-Serine:glyoxylate aminotransferase (EC 2.6.1.45), encoded by Clo1313_1155.
- NH4(+) + dihydrolipoylprotein + (6R)-5,10-methylenetetrahydrofolate ⇌ (6S)-5,6,7,8-tetrahydrofolate + S(8)-aminomethyldihydrolipoylprotein in the intracellular. S-aminomethyldihydrolipoylprotein:(6S)-tetrahydrofolate aminomethyltransferase (ammonia-forming) (EC 2.1.2.10), encoded by Clo1313_1155.
- homocysteine zwitterion + betaine ⇌ N,N-dimethylglycine zwitterion + L-methionine zwitterion in the intracellular. Trimethylaminoacetate:L-homosysteine S-methyltransferase (EC 2.1.1.5), encoded by Clo1313_1581.

Genes: Clo1313_0080, Clo1313_0813, Clo1313_0966, Clo1313_1271, Clo1313_1517, Clo1313_2092, Clo1313_2359, Clo1313_0586, Clo1313_0873, Clo1313_1931, Clo1313_1155, Clo1313_0867, Clo1313_1255, Clo1313_0872, Clo1313_1938, Clo1313_0836, Clo1313_0837, Clo1313_1046, Clo1313_1581